Folate transport and metabolism - Mycobacterium avium subsp. avium
KEGG pathway mavm04981
Organism: Mycobacterium avium subsp. avium (Prokaryotes > Bacteria > Actinomycetota > Mycobacterium)
The steps and any description are KEGG's general ones. This genome's genes are matched to them by orthology.
Only part of this genome's gene assignments is listed here.
Class: Organismal Systems > Digestive system

[Genes]
- folA (MAA44156_01971): dihydrofolate reductase [K00287; EC 1.5.1.3]
- mmuM (MAA44156_02596): homocysteine S-methyltransferase [K00547; EC 2.1.1.10]
- metH (MAA44156_01844): 5-methyltetrahydrofolate--homocysteine methyltransferase [K00548; EC 2.1.1.13]
- thyA (MAA44156_01972): thymidylate synthase [K00560; EC 2.1.1.45]
- glyA1 (MAA44156_03048): glycine hydroxymethyltransferase [K00600; EC 2.1.2.1]
